B22L (wtscott31/megasphaera-mjr8396c-gem): itaconate degradation
Organism: an organism or community that the file does not name
4 reactions and 2 genes.

- CoA + Succinate + GTP → Phosphate + GDP + Succinyl-CoA in the cytosol. Succinate:CoA ligase (GDP-forming) (EC 6.2.1.4), encoded by NZ_CP007443_1_864 and NZ_CP007443_1_865.
- CoA + Succinate + ITP → Phosphate + Succinyl-CoA + IDP in the cytosol. Succinate:CoA ligase (IDP-forming) (EC 6.2.1.4), encoded by NZ_CP007443_1_864 and NZ_CP007443_1_865.
- H+ + CoA + ITP + Itaconate ⇌ Phosphate + IDP + Itaconyl-CoA in the cytosol. Itaconate:CoA ligase (IDP-forming) (EC 6.2.1.4), encoded by NZ_CP007443_1_864 and NZ_CP007443_1_865.
- H+ + CoA + GTP + Itaconate ⇌ Phosphate + GDP + Itaconyl-CoA in the cytosol. Itaconate:CoA ligase (GDP-forming) (EC 6.2.1.4), encoded by NZ_CP007443_1_864 and NZ_CP007443_1_865.